KBase model GCF_000055785.1: Citrate cycle (TCA cycle)
Organism: Chromohalobacter israelensis DSM 3043
13 reactions and 14 genes.
The model file names no subsystems; reactions are grouped by the subsystem or pathway that their identifiers have in BiGG, VMH, KEGG or MetaCyc, so a group may be only a fragment of its pathway.

1. Pyruvate:carbon-dioxide ligase (ADP-forming) (rxn00250_c0), EC 6.4.1.1
   ATP + Pyruvate + H2CO3 <-> ADP + Phosphate + Oxaloacetate + H+  (cytosol)
   Genes: CSAL_RS12745

2. (S)-malate:NAD+ oxidoreductase (rxn00248_c0), EC 1.1.1.299, 1.1.1.37
   NAD + L-Malate <-> NADH + Oxaloacetate + H+  (cytosol)
   Genes: CSAL_RS08975 and CSAL_RS08880

3. acetyl-CoA:oxaloacetate C-acetyltransferase (thioester-hydrolysing) (rxn00256_c0), EC 2.3.3.1, 2.3.3.16, 2.3.3.3
   H2O + Acetyl-CoA + Oxaloacetate -> CoA + H+ + Citrate  (cytosol)
   Genes: gltA [CSAL_RS06165]

4. citrate hydro-lyase (cis-aconitate-forming) (rxn00974_c0), EC 4.2.1.3, 4.2.1.4
   Citrate <-> H2O + cis-Aconitate  (cytosol)
   Genes: acnB [CSAL_RS10470] or (acnA [CSAL_RS14970] and acnB [CSAL_RS10470])

5. isocitrate hydro-lyase (cis-aconitate-forming) (rxn01388_c0), EC 4.2.1.3
   Isocitrate <-> H2O + cis-Aconitate  (cytosol)
   Genes: acnB [CSAL_RS10470] or (acnA [CSAL_RS14970] and acnB [CSAL_RS10470])

6. Succinate:CoA ligase (ADP-forming) (rxn00285_c0), EC 6.2.1.5
   ATP + CoA + Succinate <-> ADP + Phosphate + Succinyl-CoA  (cytosol)
   Genes: sucC [CSAL_RS06205] and sucD [CSAL_RS06210]

7. succinyl-CoA:enzyme N6-(dihydrolipoyl)lysine S-succinyltransferase (rxn01872_c0), EC 2.3.1.61
   Succinyl-CoA + Dihydrolipoamide <-> CoA + S-Succinyldihydrolipoamide  (cytosol)
   Genes: odhB [CSAL_RS06195]

8. 3-Carboxy-1-hydroxypropyl-ThPP:lipoamde (rxn02376_c0), EC 1.2.4.2
   Lipoamide + 3-Carboxy-1-hydroxypropyl-ThPP <-> TPP + S-Succinyldihydrolipoamide  (cytosol)
   Genes: CSAL_RS06190

9. 2-Oxoglutarate:Thiamin diphosphate 2-oxidoreductase(decarboxylating (rxn00441_c0), EC 1.2.4.2
   2-Oxoglutarate + TPP + H+ -> CO2 + 3-Carboxy-1-hydroxypropyl-ThPP  (cytosol)
   Genes: CSAL_RS06190

10. Isocitrate:NAD+ oxidoreductase (decarboxylating) (rxn00505_c0), EC 1.1.1.286, 1.1.1.41
   NAD + Isocitrate -> NADH + CO2 + 2-Oxoglutarate  (cytosol)
   Genes: CSAL_RS07280

11. (S)-malate hydro-lyase (fumarate-forming) (rxn00799_c0), EC 4.2.1.2
   L-Malate <-> H2O + Fumarate  (cytosol)
   Genes: CSAL_RS09315 or CSAL_RS10730

12. Isocitrate:NADP+ oxidoreductase (decarboxylating) (rxn01387_c0), EC 1.1.1.42
   NADP + Isocitrate <-> NADPH + H+ + Oxalosuccinate  (cytosol)
   Genes: CSAL_RS02720

13. oxalosuccinate carboxy-lyase (2-oxoglutarate-forming) (rxn00199_c0), EC 1.1.1.42, 4.1.1.-
   H+ + Oxalosuccinate -> CO2 + 2-Oxoglutarate  (cytosol)
   Genes: CSAL_RS02720

Genes: CSAL_RS02720, CSAL_RS06190, CSAL_RS12745, odhB, CSAL_RS08975, CSAL_RS08880, sucC, sucD, CSAL_RS07280, CSAL_RS09315, CSAL_RS10730, acnB, acnA, gltA